A KEGG organism pathway
Organism: Rhodopseudomonas palustris TIE-1 (Prokaryotes > Bacteria > Alphaproteobacteria > Rhodopseudomonas)
Projected from a reference pathway through KEGG orthologs, so not all of it need apply to this organism.

[Genes]
  Rpal_0346: endonuclease III [K10773; EC 3.2.2.-, 4.2.99.18]
  Rpal_4978: A/G-specific adenine glycosylase [K03575; EC 3.2.2.31]
  Rpal_2856: DNA-3-methyladenine glycosylase [K03652; EC 3.2.2.21]
  Rpal_0087: formamidopyrimidine-DNA glycosylase [K10563; EC 3.2.2.23, 4.2.99.18]
  Rpal_5238: HhH-GPD family protein [K01247; EC 3.2.2.21]
  Rpal_1255: DNA-3-methyladenine glycosylase I [K01246; EC 3.2.2.20]
  Rpal_4358: uracil-DNA glycosylase superfamily [K03649; EC 3.2.2.28]
  Rpal_1228: phage SPO1 DNA polymerase-related protein [K21929; EC 3.2.2.27]
  Rpal_2002: phage SPO1 DNA polymerase-related protein [K21929; EC 3.2.2.27]
  Rpal_2965: Uracil-DNA glycosylase superfamily [K21929; EC 3.2.2.27]
  Rpal_0284: exodeoxyribonuclease III Xth [K01142; EC 3.1.11.2]
  Rpal_3202: exodeoxyribonuclease III Xth [K01142; EC 3.1.11.2]
  Rpal_3728: exodeoxyribonuclease III Xth [K01142; EC 3.1.11.2]
  Rpal_5204: DNA polymerase I [K02335; EC 2.7.7.7]
  Rpal_2787: single-stranded-DNA-specific exonuclease RecJ [K07462; EC 3.1.-.-]
  Rpal_4035: DNA ligase, NAD-dependent [K01972; EC 6.5.1.2]

Name of this pathway: Base excision repair - Rhodopseudomonas palustris TIE-1
KEGG pathway rpt03410
Class: Genetic Information Processing > Replication and repair

Base excision repair (BER) is the predominant DNA damage repair pathway for the processing of small base lesions, derived from oxidation and alkylation damages. BER is normally defined as DNA repair initiated by lesion-specific DNA glycosylases and completed by either of the two sub-pathways: short-patch BER where only one nucleotide is replaced and long-patch BER where 2-13 nucleotides are replaced. Each sub-pathway of BER relies on the formation of protein complexes that assemble at the site of the DNA lesion and facilitate repair in a coordinated fashion. This process of complex formation appears to provide an increase in specificity and efficiency to the BER pathway, thereby facilitating the maintenance of genome integrity by preventing the accumulation of highly toxic repair intermediates.
